One subsystem of AGORA2 Streptococcus pneumoniae SPN7465, a genome-scale metabolic model of Streptococcus pneumoniae SPN7465, version 2.01: 11 reactions and 9 genes.

reaction | equation | compartment | EC | gene rule | PMID
NAD Kinase | ATP + Nicotinamide adenine dinucleotide => ADP + proton + Nicotinamide adenine dinucleotide phosphate | cytosol | 2.7.1.23 | SPN7465_RS03165 | -
NAD kinase (dTTP) | dTTP + Nicotinamide adenine dinucleotide => dTDP + proton + Nicotinamide adenine dinucleotide phosphate | cytosol | 2.7.1.23 | SPN7465_RS03165 | -
Nicotinate-Nucleotide Diphosphorylase (Carboxylating) | 2 proton + 5-Phospho-alpha-D-ribose 1-diphosphate + quinolinate(2-) => Carbon dioxide + Nicotinate D-ribonucleotide + Diphosphate | cytosol | 2.4.2.19 | 869313.3.1816.peg | -
Nicotinate-Nucleotide Adenylyltransferase | ATP + proton + Nicotinate D-ribonucleotide => Deamino-NAD+ + Diphosphate | cytosol | 2.7.7.1, 2.7.7.18 | 869313.3.1402.peg | -
NAD synthase (nh3) | ATP + Deamino-NAD+ + Ammonium => AMP + proton + Nicotinamide adenine dinucleotide + Diphosphate | cytosol | 6.3.1.5, 6.3.5.1 | 869313.3.859.peg | -
Nicotinate-nucleotide dimethylbenzimidazole phosphoribosyltransferase | 5,6-Dimethylbenzimidazole + Nicotinate D-ribonucleotide => N1-(5-Phospho-alpha-D-ribosyl)-5,6-dimethylbenzimidazole + proton + Nicotinate | cytosol | 2.4.2.21 | - | -
NAPRTase | proton + Nicotinate + 5-Phospho-alpha-D-ribose 1-diphosphate => Nicotinate D-ribonucleotide + Diphosphate | cytosol | 2.4.2.11 | SPN7465_RS04220 | -
nucleotide phosphatase | proton + Nicotinate + alpha-D-Ribose 1-phosphate <=> Nicotinate D-ribonucleoside + hydrogenphosphate | cytosol | 2.4.2.1 | SPN7465_RS01485 or SPN7465_RS01505 | -
NADH peroxidase | Hydrogen peroxide + proton + Nicotinamide adenine dinucleotide - reduced => 2 Water + Nicotinamide adenine dinucleotide | cytosol | - | SPN7465_RS04445 | -
Purine-Nucleoside Phosphorylase | hydrogenphosphate + N-Ribosylnicotinamide <=> proton + Nicotinamide + alpha-D-Ribose 1-phosphate | cytosol | 2.4.2.-, 2.4.2.1 | (SPN7465_RS01505 or SPN7465_RS01485) or SPN7465_RS01485 | -
nicotinamidase | Water + Nicotinamide => Nicotinate + Ammonium | cytosol | 3.5.1.19 | SPN7465_RS08700 | -

Subsystem: NAD metabolism